Lysine degradation in Thermobispora bispora (strain ATCC 19993 / DSM 43833 / CBS 139.67 / JCM 10125 / NBRC 14880 / R51)
Subsystem of Path2Models BMID000000141770, a genome-scale metabolic model of Thermobispora bispora (strain ATCC 19993 / DSM 43833 / CBS 139.67 / JCM 10125 / NBRC 14880 / R51). It holds 9 reactions and 28 genes.
The model assigns no subsystems; reactions are grouped by the KEGG pathway of their KEGG reaction, so a group may be only a fragment of its pathway. Arrows are two-way because the pipeline did not curate directions.

1. (S)-3-Hydroxybutanoyl-CoA hydro-lyase, EC 4.2.1.-, 4.2.1.116, 4.2.1.17, 4.2.1.55
   H2O + crotonoyl-CoA(4-) ⇌ (S)-3-hydroxybutanoyl-CoA(4-)  (intracellular)
   Genes: Tbis_0517 or Tbis_2090 or MetaCyc_GHSI_425_MONOMER or MetaCyc_GHSI_531_MONOMER or MetaCyc_GHSI_1984_MONOMER or MetaCyc_GHSI_2115_MONOMER or MetaCyc_GHSI_2146_MONOMER or MetaCyc_GHSI_2177_MONOMER or MetaCyc_GHSI_2901_MONOMER or MetaCyc_GHSI_3068_MONOMER or MetaCyc_GHSI_3261_MONOMER or MetaCyc_GHSI_3537_MONOMER
   KEGG R03026

2. Acetyl-CoA:acetyl-CoA C-acetyltransferase, EC 2.3.1.16, 2.3.1.9
   CoA + acetoacetyl-CoA(4-) ⇌ 2 acetyl-CoA(4-)  (intracellular)
   Genes: Tbis_0433 or Tbis_0531 or Tbis_0917 or Tbis_1802 or Tbis_3121
   KEGG R00238

3. 2-Oxoadipate:lipoamde 2-oxidoreductase(decarboxylating and acceptor-succinylating), EC 1.2.4.2
   2 H(+) + 2-oxoadipate(2-) + Enzyme N6-(lipoyl)lysine ⇌ CO(2) + [Dihydrolipoyllysine-residue succinyltransferase] S-glutaryldihydrolipoyllysine  (intracellular)
   Genes: Tbis_2890
   KEGG R01940

4. Glutaryl-CoA:dihydrolipoamide S-succinyltransferase, EC 2.3.1.61
   dihydrolipoylprotein + glutaryl-CoA(5-) ⇌ CoA + [Dihydrolipoyllysine-residue succinyltransferase] S-glutaryldihydrolipoyllysine  (intracellular)
   Genes: Tbis_1269
   KEGG R02571

5. Glutaryl-CoA:(acceptor) 2,3-oxidoreductase (decarboxylating), EC 1.3.8.6, 1.3.99.7
   CO(2) + crotonoyl-CoA(4-) + a reduced electron-transfer flavoprotein ⇌ Electron-transferring flavoprotein + glutaryl-CoA(5-)  (intracellular)
   Genes: Tbis_1745 or Tbis_3367
   KEGG R02488

6. L-lysine,NADPH:oxygen oxidoreductase (6-hydroxylating), EC 1.14.13.59
   H2O + N(6)-hydroxy-L-lysine zwitterion + NADP(+) ⇌ dioxygen + NADPH + L-lysinium(1+)  (intracellular)
   Genes: Tbis_3460 or MetaCyc_GHSI_3521_MONOMER
   KEGG R00448

7. 4-Trimethylammoniobutanal:NAD+ 1-oxidoreductase, EC 1.2.1.3, 1.2.1.47
   H2O + NAD(+) + 4-trimethylammoniobutanal ⇌ 2 H(+) + NADH(2-) + 4-(trimethylammonio)butanoate  (intracellular)
   Genes: Tbis_2176 or Tbis_2533
   KEGG R03283

8. Butanoyl-CoA:(acceptor) 2,3-oxidoreductase, EC 1.3.1.44, 1.3.8.1, 1.3.99.2
   H(+) + NADH(2-) + crotonoyl-CoA(4-) ⇌ butanoyl-CoA + NAD(+)  (intracellular)
   Genes: Tbis_2518 or Tbis_2699
   KEGG R01171

9. N6-(L-1,3-Dicarboxypropyl)-L-lysine:NAD+ oxidoreductase, EC 1.5.1.9
   H2O + L-saccharopine + NAD(+) ⇌ H(+) + NADH(2-) + allysine zwitterion + L-glutamate  (intracellular)
   Genes: MetaCyc_GHSI_3516_MONOMER
   KEGG R02313